Microbial metabolism in diverse environments - Halomonas binhaiensis (part 1 of 3)
KEGG pathway hbh01120
Organism: Halomonas binhaiensis (Prokaryotes > Bacteria > other Gammaproteobacteria > Halomonas)
Genes are placed on KEGG's reference pathway by orthology. The organism may not use every step.
Class: Pathway map

Trans-cinnamate degradation, trans-cinnamate => acetyl-CoA (module M00545, complete in this genome):
(1) trans-Cinnamate <=> cis-3-(3-Carboxyethenyl)-3,5-cyclohexadiene-1,2-diol. trans-Cinnamate + Oxygen + NADH + H+ <=> cis-3-(3-Carboxyethenyl)-3,5-cyclohexadiene-1,2-diol + NAD+ (R06783, EC 1.14.12.19). Catalysed by 3-phenylpropionate/trans-cinnamate dioxygenase ferredoxin reductase component: E4T21_01340.
(2) cis-3-(3-Carboxyethenyl)-3,5-cyclohexadiene-1,2-diol <=> trans-2,3-Dihydroxycinnamate. Reaction R06785. No gene is listed for this step.
(3) From the substrate of step 1: trans-Cinnamate => trans-3-Hydroxycinnamate. Reaction R06781. No gene is listed for this step.
(4) trans-3-Hydroxycinnamate <=> trans-2,3-Dihydroxycinnamate. trans-3-Hydroxycinnamate + Oxygen + NADH + H+ <=> trans-2,3-Dihydroxycinnamate + H2O + NAD+ (R06787, EC 1.14.13.127). Catalysed by 3-(3-hydroxy-phenyl)propionate hydroxylase: E4T21_00760.
(5) trans-2,3-Dihydroxycinnamate <=> 2-Hydroxy-6-ketononatrienedioate. trans-2,3-Dihydroxycinnamate + Oxygen <=> 2-Hydroxy-6-ketononatrienedioate (R06788, EC 1.13.11.16). Catalysed by 2,3-dihydroxyphenylpropionate 1,2-dioxygenase: E4T21_00765.
(6) 2-Hydroxy-6-ketononatrienedioate <=> 2-Hydroxy-2,4-pentadienoate. 2-Hydroxy-6-ketononatrienedioate + H2O <=> 2-Hydroxy-2,4-pentadienoate + Fumarate (R06789, EC 3.7.1.14). Catalysed by 2-hydroxy-6-oxonona-2,4-dienedioate hydrolase: E4T21_00770.
(7) 2-Hydroxy-2,4-pentadienoate <=> 4-Hydroxy-2-oxopentanoate. 2-Hydroxy-2,4-pentadienoate + H2O <=> 4-Hydroxy-2-oxopentanoate (R02601, EC 4.2.1.80). Catalysed by 2-keto-4-pentenoate hydratase: mhpD (E4T21_00775).
(8) 4-Hydroxy-2-oxopentanoate <=> Acetaldehyde. Acetaldehyde + Pyruvate <=> 4-Hydroxy-2-oxopentanoate (R00750, EC 4.1.3.39). Catalysed by 4-hydroxy 2-oxovalerate aldolase: dmpG (E4T21_00785).
(9) Acetaldehyde <=> Acetyl-CoA. Acetaldehyde + CoA + NAD+ <=> Acetyl-CoA + NADH + H+ (R00228, EC 1.2.1.10). Catalysed by acetaldehyde dehydrogenase: E4T21_00780.

Methylcitrate cycle (module M00982, complete in this genome):
(1) Oxaloacetate + Propanoyl-CoA <=> 2-Methylcitrate. 2-Methylcitrate + CoA <=> Propanoyl-CoA + Oxaloacetate + H2O (R00931, EC 2.3.3.5). Catalysed by 2-methylcitrate synthase: prpC (E4T21_05385).
(2) 2-Methylcitrate <=> 2-Methyl-trans-aconitate. 2-Methylcitrate <=> 2-Methyl-trans-aconitate + H2O (R11263, EC 4.2.1.117). Catalysed by 2-methylcitrate dehydratase (2-methyl-trans-aconitate forming): acnD (E4T21_05390).
(3) 2-Methyl-trans-aconitate <=> (Z)-But-2-ene-1,2,3-tricarboxylate (R11264, EC 5.3.3.-). Catalysed by 2-methylaconitate isomerase: prpF (E4T21_05395).
Alternative to steps 2-3: 2-Methylcitrate <=> (Z)-But-2-ene-1,2,3-tricarboxylate. 2-Methylcitrate <=> (Z)-But-2-ene-1,2,3-tricarboxylate + H2O (R04424, EC 4.2.1.79). Catalysed by 2-methylcitrate dehydratase: E4T21_05400.
(4) (Z)-But-2-ene-1,2,3-tricarboxylate <=> (2S,3R)-3-Hydroxybutane-1,2,3-tricarboxylate. (2S,3R)-3-Hydroxybutane-1,2,3-tricarboxylate <=> (Z)-But-2-ene-1,2,3-tricarboxylate + H2O (R04425, EC 4.2.1.99). Catalysed by aconitate hydratase 2 / 2-methylisocitrate dehydratase: acnB (E4T21_10775); aconitate hydratase A / 2-methylisocitrate dehydratase: acnA (E4T21_02875).
(5) (2S,3R)-3-Hydroxybutane-1,2,3-tricarboxylate <=> Succinate. (2S,3R)-3-Hydroxybutane-1,2,3-tricarboxylate <=> Pyruvate + Succinate (R00409, EC 4.1.3.30). Catalysed by isocitrate/methylisocitrate lyase: E4T21_05800; methylisocitrate lyase: prpB (E4T21_05380).
(6) Succinate <=> Fumarate. Quinone + Succinate <=> Hydroquinone + Fumarate (R02164, EC 1.3.5.1). Catalysed by succinate dehydrogenase flavoprotein subunit: E4T21_05585; succinate dehydrogenase iron-sulfur subunit: E4T21_05590; succinate dehydrogenase cytochrome b subunit: sdhC (E4T21_05575); succinate dehydrogenase membrane anchor subunit: sdhD (E4T21_05580).
(7) Fumarate <=> (S)-Malate. (S)-Malate <=> Fumarate + H2O (R01082, EC 4.2.1.2). Catalysed by fumarate hydratase, class I: E4T21_10135; fumarate hydratase, class II: E4T21_08700.
(8) (S)-Malate <=> Oxaloacetate. (S)-Malate + NAD+ <=> Oxaloacetate + NADH + H+ (R00342, EC 1.1.1.37). Catalysed by malate dehydrogenase: E4T21_04360.

Ectoine biosynthesis, aspartate => ectoine (module M00033, complete in this genome):
(1) L-Aspartate <=> 4-Phospho-L-aspartate. ATP + L-Aspartate <=> ADP + 4-Phospho-L-aspartate (R00480, EC 2.7.2.4). Catalysed by aspartate kinase: E4T21_17150.
(2) 4-Phospho-L-aspartate <=> L-Aspartate 4-semialdehyde. L-Aspartate 4-semialdehyde + Orthophosphate + NADP+ <=> 4-Phospho-L-aspartate + NADPH + H+ (R02291, EC 1.2.1.11). Catalysed by aspartate-semialdehyde dehydrogenase: asd (E4T21_08355).
(3) L-Aspartate 4-semialdehyde <=> L-2,4-Diaminobutanoate. L-Glutamate + L-Aspartate 4-semialdehyde <=> 2-Oxoglutarate + L-2,4-Diaminobutanoate (R06977, EC 2.6.1.76). Catalysed by diaminobutyrate-2-oxoglutarate transaminase: ectB (E4T21_09850), ectB (E4T21_15075); L-2,4-diaminobutyrate transaminase: E4T21_15320.
(4) L-2,4-Diaminobutanoate <=> N(gamma)-Acetyldiaminobutyrate. L-2,4-Diaminobutanoate + Acetyl-CoA <=> N(gamma)-Acetyldiaminobutyrate + CoA (R06978, EC 2.3.1.178). Catalysed by L-2,4-diaminobutyric acid acetyltransferase: ectA (E4T21_09855).
(5) N(gamma)-Acetyldiaminobutyrate <=> Ectoine. N(gamma)-Acetyldiaminobutyrate <=> H2O + Ectoine (R06979, EC 4.2.1.108). Catalysed by L-ectoine synthase: E4T21_09845, E4T21_12485.

Pentose phosphate pathway, non-oxidative phase, fructose-6P => ribose-5P (module M00007, complete in this genome):
(1) D-Fructose 6-phosphate + D-Glyceraldehyde 3-phosphate <=> D-Erythrose 4-phosphate + D-Xylulose 5-phosphate (R01067, EC 2.2.1.1). Catalysed by transketolase: E4T21_17570, E4T21_17575, tkt (E4T21_17605), tkt (E4T21_18835).
(2) D-Erythrose 4-phosphate + D-Fructose 6-phosphate <=> Sedoheptulose 7-phosphate + D-Glyceraldehyde 3-phosphate. Sedoheptulose 7-phosphate + D-Glyceraldehyde 3-phosphate <=> D-Erythrose 4-phosphate + D-Fructose 6-phosphate (R08575, EC 2.2.1.2). Catalysed by transaldolase: tal (E4T21_06895), tal (E4T21_17600), tal (E4T21_19255).
(3) Sedoheptulose 7-phosphate + D-Glyceraldehyde 3-phosphate <=> D-Ribose 5-phosphate + D-Xylulose 5-phosphate (R01641, EC 2.2.1.1). Catalysed by transketolase: E4T21_17570, E4T21_17575, tkt.
(4) D-Xylulose 5-phosphate <=> D-Ribulose 5-phosphate. D-Ribulose 5-phosphate <=> D-Xylulose 5-phosphate (R01529, EC 5.1.3.1). Catalysed by ribulose-phosphate 3-epimerase: rpe (E4T21_05290).
(5) D-Ribulose 5-phosphate <=> D-Ribose 5-phosphate. D-Ribose 5-phosphate <=> D-Ribulose 5-phosphate (R01056, EC 5.3.1.6). Catalysed by ribose 5-phosphate isomerase A: rpiA (E4T21_20280); ribose 5-phosphate isomerase B: rpiB (E4T21_17595).

Entner-Doudoroff pathway, glucose-6P => glyceraldehyde-3P + pyruvate (module M00008, complete in this genome):
(1) beta-D-Glucose 6-phosphate <=> D-Glucono-1,5-lactone 6-phosphate. beta-D-Glucose 6-phosphate + NADP+ <=> D-Glucono-1,5-lactone 6-phosphate + NADPH + H+ (R02736, EC 1.1.1.363, 1.1.1.49). Catalysed by glucose-6-phosphate 1-dehydrogenase: zwf (E4T21_03990).
(2) D-Glucono-1,5-lactone 6-phosphate <=> 6-Phospho-D-gluconate. D-Glucono-1,5-lactone 6-phosphate + H2O <=> 6-Phospho-D-gluconate (R02035, EC 3.1.1.31). Catalysed by 6-phosphogluconolactonase: pgl (E4T21_03995).
(3) 6-Phospho-D-gluconate <=> 2-Dehydro-3-deoxy-6-phospho-D-gluconate. 6-Phospho-D-gluconate <=> 2-Dehydro-3-deoxy-6-phospho-D-gluconate + H2O (R02036, EC 4.2.1.12). Catalysed by phosphogluconate dehydratase: E4T21_04055.
(4) 2-Dehydro-3-deoxy-6-phospho-D-gluconate <=> D-Glyceraldehyde 3-phosphate + Pyruvate (R05605, EC 4.1.2.14). Catalysed by 2-dehydro-3-deoxyphosphogluconate aldolase / (4S)-4-hydroxy-2-oxoglutarate aldolase: E4T21_04000.

Catechol ortho-cleavage, catechol => 3-oxoadipate (module M00568, complete in this genome):
(1) Catechol <=> cis,cis-Muconate. Catechol + Oxygen <=> cis,cis-Muconate (R00817, EC 1.13.11.1). Catalysed by catechol 1,2-dioxygenase: catA (E4T21_01730).
(2) cis,cis-Muconate <=> (S)-5-Oxo-2,5-dihydrofuran-2-acetate (R06989, EC 5.5.1.1). Catalysed by muconate cycloisomerase: E4T21_01720.
(3) (S)-5-Oxo-2,5-dihydrofuran-2-acetate <=> 2-Oxo-2,3-dihydrofuran-5-acetate (R06990, EC 5.3.3.4). Catalysed by muconolactone D-isomerase: catC (E4T21_01725).
(4) 2-Oxo-2,3-dihydrofuran-5-acetate <=> 3-Oxoadipate. 2-Oxo-2,3-dihydrofuran-5-acetate + H2O <=> 3-Oxoadipate (R02991, EC 3.1.1.24). Catalysed by 3-oxoadipate enol-lactonase: E4T21_13390.

Ectoine degradation, ectoine => aspartate (module M00919, complete in this genome):
(1) Ectoine <=> N(alpha)-Acetyl-L-2,4-diaminobutyrate. Ectoine + H2O <=> N(alpha)-Acetyl-L-2,4-diaminobutyrate (R09800, EC 3.5.4.44). Catalysed by ectoine hydrolase: doeA (E4T21_15340).
(2) N(alpha)-Acetyl-L-2,4-diaminobutyrate <=> L-2,4-Diaminobutanoate. N(alpha)-Acetyl-L-2,4-diaminobutyrate + H2O <=> L-2,4-Diaminobutanoate + Acetate (R09801, EC 3.5.1.125). Catalysed by N2-acetyl-L-2,4-diaminobutanoate deacetylase: doeB (E4T21_15335).
(3) L-2,4-Diaminobutanoate <=> L-Aspartate 4-semialdehyde. Reaction R06977 (ectB, E4T21_15320), as in step 3 of module M00033.
(4) L-Aspartate 4-semialdehyde <=> L-Aspartate. L-Aspartate 4-semialdehyde + NAD+ + H2O <=> L-Aspartate + NADH + H+ (R09805, EC 1.2.1.-). Catalysed by aspartate-semialdehyde dehydrogenase: E4T21_15325.

Dissimilatory nitrate reduction, nitrate => ammonia (module M00530, complete in this genome):
(1) Nitrate <=> Nitrite. Nitrite + Acceptor + H2O <=> Nitrate + Reduced acceptor (R00798, EC 1.7.99.-). Catalysed by nitrate reductase / nitrite oxidoreductase, alpha subunit: E4T21_08445; nitrate reductase / nitrite oxidoreductase, beta subunit: narH (E4T21_08440); assimilatory nitrate reductase catalytic subunit: E4T21_13815; nitrate reductase gamma subunit: narI (E4T21_08430). Alternatively: Nitrate + Hydroquinone <=> Nitrite + Quinone + H2O (R09497, EC 1.7.5.1). Catalysed by nitrate reductase / nitrite oxidoreductase, alpha subunit: E4T21_08445; nitrate reductase / nitrite oxidoreductase, beta subunit: narH; nitrate reductase gamma subunit: narI.
(2) Nitrite <=> Ammonia. Ammonia + 3 NAD+ + 2 H2O <=> Nitrite + 3 NADH + 3 H+ (R00787, EC 1.7.1.15, 1.7.1.4). Catalysed by nitrite reductase (NADH) large subunit: nirB (E4T21_13835); nitrite reductase (NADH) small subunit: nirD (E4T21_13840); nitrite reductase [NAD(P)H] large subunit: E4T21_13830.

Phosphate acetyltransferase-acetate kinase pathway, acetyl-CoA => acetate (module M00579, complete in this genome):
(1) Acetyl-CoA <=> Acetyl phosphate. Acetyl-CoA + Orthophosphate <=> CoA + Acetyl phosphate (R00230, EC 2.3.1.8). Catalysed by phosphate acetyltransferase: pta (E4T21_05915); phosphate acetyltransferase: pta (E4T21_13560).
(2) Acetyl phosphate <=> Acetate. ATP + Acetate <=> ADP + Acetyl phosphate (R00315, EC 2.7.2.1). Catalysed by acetate kinase: E4T21_13555.

Pentose phosphate pathway (Pentose phosphate cycle) (module M00004, partly present):
(1) beta-D-Glucose 6-phosphate <=> D-Glucono-1,5-lactone 6-phosphate. Reaction R02736 (zwf), as in step 1 of module M00008. Alternatively: beta-D-Glucose 6-phosphate + NAD+ <=> D-Glucono-1,5-lactone 6-phosphate + NADH + H+ (R10907, EC 1.1.1.363). Catalysed by glucose-6-phosphate 1-dehydrogenase: zwf.
(2) D-Glucono-1,5-lactone 6-phosphate <=> 6-Phospho-D-gluconate. Reaction R02035 (pgl), as in step 2 of module M00008.
(3) 6-Phospho-D-gluconate <=> D-Ribulose 5-phosphate. Reaction R01528 or R10221. No gene is listed for this step.
(4) D-Ribulose 5-phosphate <=> D-Xylulose 5-phosphate. Reaction R01529 (rpe), as in step 4 of module M00007.
(5) From the product of step 3: D-Ribulose 5-phosphate <=> D-Ribose 5-phosphate. Reaction R01056 (rpiA, rpiB), as in step 5 of module M00007.
(6) D-Ribose 5-phosphate + D-Xylulose 5-phosphate <=> Sedoheptulose 7-phosphate + D-Glyceraldehyde 3-phosphate. Reaction R01641 (E4T21_17570, E4T21_17575, tkt), as in step 3 of module M00007.
(7) Sedoheptulose 7-phosphate + D-Glyceraldehyde 3-phosphate <=> D-Erythrose 4-phosphate + D-Fructose 6-phosphate. Reaction R08575 (tal), as in step 2 of module M00007.
(8) D-Erythrose 4-phosphate + D-Xylulose 5-phosphate <=> D-Fructose 6-phosphate + D-Glyceraldehyde 3-phosphate. Reaction R01067 (E4T21_17570, E4T21_17575, tkt), as in step 1 of module M00007.
(9) D-Fructose 6-phosphate <=> alpha-D-Glucose 6-phosphate. alpha-D-Glucose 6-phosphate <=> D-Fructose 6-phosphate (R13199, EC 5.3.1.9). Catalysed by glucose-6-phosphate isomerase: pgi (E4T21_01150), pgi (E4T21_04770), pgi (E4T21_19500).
(10) alpha-D-Glucose 6-phosphate <=> beta-D-Glucose 6-phosphate (R02739, EC 5.3.1.9). Catalysed by glucose-6-phosphate isomerase: pgi.

Reductive pentose phosphate cycle (Calvin cycle) (module M00165, partly present):
(1) CO2 + D-Ribulose 1,5-bisphosphate <=> 3-Phospho-D-glycerate. Reaction R00024. No gene is listed for this step.
(2) 3-Phospho-D-glycerate <=> 3-Phospho-D-glyceroyl phosphate. ATP + 3-Phospho-D-glycerate <=> ADP + 3-Phospho-D-glyceroyl phosphate (R01512, EC 2.7.2.3). Catalysed by phosphoglycerate kinase: E4T21_18860.
(3) 3-Phospho-D-glyceroyl phosphate <=> D-Glyceraldehyde 3-phosphate. D-Glyceraldehyde 3-phosphate + Orthophosphate + NAD+ <=> 3-Phospho-D-glyceroyl phosphate + NADH + H+ (R01061, EC 1.2.1.12). Catalysed by glyceraldehyde 3-phosphate dehydrogenase (phosphorylating): E4T21_08075, gap (E4T21_19490).
(4) D-Glyceraldehyde 3-phosphate <=> Glycerone phosphate (R01015, EC 5.3.1.1). Catalysed by triosephosphate isomerase (TIM): E4T21_19005.
(5) D-Glyceraldehyde 3-phosphate + Glycerone phosphate <=> D-Fructose 1,6-bisphosphate. D-Fructose 1,6-bisphosphate <=> Glycerone phosphate + D-Glyceraldehyde 3-phosphate (R01068, EC 4.1.2.13). Catalysed by fructose-bisphosphate aldolase, class II: E4T21_18865; fructose-bisphosphate aldolase, class I: E4T21_18840.
(6) D-Fructose 1,6-bisphosphate <=> D-Fructose 6-phosphate. Reaction R00762. No gene is listed for this step.
(7) D-Fructose 6-phosphate + D-Glyceraldehyde 3-phosphate <=> D-Erythrose 4-phosphate + D-Xylulose 5-phosphate. Reaction R01067 (E4T21_17570, E4T21_17575, tkt), as in step 1 of module M00007.
(8) D-Erythrose 4-phosphate + Glycerone phosphate <=> Sedoheptulose 1,7-bisphosphate. Sedoheptulose 1,7-bisphosphate <=> Glycerone phosphate + D-Erythrose 4-phosphate (R01829, EC 4.1.2.13). Catalysed by fructose-bisphosphate aldolase, class II: E4T21_18865; fructose-bisphosphate aldolase, class I: E4T21_18840.
(9) From the product of step 7: D-Erythrose 4-phosphate + D-Fructose 6-phosphate <=> Sedoheptulose 7-phosphate + D-Glyceraldehyde 3-phosphate. Reaction R08575 (tal), as in step 2 of module M00007.
(10) From the product of step 8: Sedoheptulose 1,7-bisphosphate <=> Sedoheptulose 7-phosphate. Reaction R01845. No gene is listed for this step.
(11) Sedoheptulose 7-phosphate + D-Glyceraldehyde 3-phosphate <=> D-Ribose 5-phosphate + D-Xylulose 5-phosphate. Reaction R01641 (E4T21_17570, E4T21_17575, tkt), as in step 3 of module M00007.
(12) D-Ribose 5-phosphate <=> D-Ribulose 5-phosphate. Reaction R01056 (rpiA, rpiB), as in step 5 of module M00007.
(13) From the product of step 11: D-Xylulose 5-phosphate <=> D-Ribulose 5-phosphate. Reaction R01529 (rpe), as in step 4 of module M00007.
(14) D-Ribulose 5-phosphate <=> D-Ribulose 1,5-bisphosphate. Reaction R01523. No gene is listed for this step.

Reductive citrate cycle (Arnon-Buchanan cycle) (module M00173, partly present):
(1) Acetyl-CoA <=> Pyruvate. Reaction R01196 or R10866. No gene is listed for this step.
(2) Pyruvate <=> Phosphoenolpyruvate. ATP + Pyruvate + H2O <=> AMP + Phosphoenolpyruvate + Orthophosphate (R00199, EC 2.7.9.2). Catalysed by pyruvate, water dikinase: ppsA (E4T21_10840).
(3) Phosphoenolpyruvate <=> Oxaloacetate. Orthophosphate + Oxaloacetate <=> H2O + Phosphoenolpyruvate + CO2 (R00345, EC 4.1.1.31). Catalysed by phosphoenolpyruvate carboxylase: ppc (E4T21_07590).
(4) Oxaloacetate <=> (S)-Malate. Reaction R00342 (E4T21_04360), as in step 8 of module M00982.
(5) (S)-Malate <=> Fumarate. Reaction R01082 (E4T21_10135, E4T21_08700), as in step 7 of module M00982.
(6) Fumarate <=> Succinate. Reaction R02164 (E4T21_05585, E4T21_05590, sdhC, sdhD), as in step 6 of module M00982.
(7) Succinate <=> Succinyl-CoA. ATP + Succinate + CoA <=> ADP + Orthophosphate + Succinyl-CoA (R00405, EC 6.2.1.5). Catalysed by succinyl-CoA synthetase alpha subunit: sucD (E4T21_05615); succinyl-CoA synthetase beta subunit: sucC (E4T21_05610).
(8) Succinyl-CoA <=> 2-Oxoglutarate. Reaction R01197. No gene is listed for this step.
(9) 2-Oxoglutarate <=> Isocitrate. Isocitrate + NADP+ <=> 2-Oxoglutarate + CO2 + NADPH + H+ (R00267, EC 1.1.1.42). Catalysed by isocitrate dehydrogenase: icd (E4T21_05840).
(10) Isocitrate <=> cis-Aconitate. Isocitrate <=> cis-Aconitate + H2O (R01900, EC 4.2.1.3). Catalysed by aconitate hydratase: acnA; aconitate hydratase 2 / 2-methylisocitrate dehydratase: acnB.
(11) cis-Aconitate <=> Citrate. Citrate <=> cis-Aconitate + H2O (R01325, EC 4.2.1.3). Catalysed by aconitate hydratase: acnA; aconitate hydratase 2 / 2-methylisocitrate dehydratase: acnB.
(12) Citrate <=> (3S)-Citryl-CoA. Reaction R01322. No gene is listed for this step.
(13) (3S)-Citryl-CoA <=> Oxaloacetate + Acetyl-CoA. Reaction R00354. No gene is listed for this step.

Lysine degradation, bacteria, L-lysine => glutarate => succinate/acetyl-CoA (module M00957, partly present):
(1) L-Lysine <=> 5-Aminopentanamide. Reaction R00449. No gene is listed for this step.
(2) 5-Aminopentanamide <=> 5-Aminopentanoate. Reaction R02273. No gene is listed for this step.
(3) 5-Aminopentanoate <=> 5-Oxopentanoate. 5-Aminopentanoate + 2-Oxoglutarate <=> 5-Oxopentanoate + L-Glutamate (R02274, EC 2.6.1.48). Catalysed by 5-aminovalerate/4-aminobutyrate aminotransferase: gabT (E4T21_05740).
(4) 5-Oxopentanoate <=> Glutarate. 5-Oxopentanoate + NAD+ + H2O <=> Glutarate + NADH + H+ (R02401, EC 1.2.1.20). Catalysed by succinate-semialdehyde dehydrogenase / glutarate-semialdehyde dehydrogenase: E4T21_05745, E4T21_07880.
(5) Glutarate + 2-Oxoglutarate <=> (S)-2-Hydroxyglutarate + Succinate. Reaction R12216. No gene is listed for this step.
(6) (S)-2-Hydroxyglutarate <=> 2-Oxoglutarate. (S)-2-Hydroxyglutarate + Quinone <=> 2-Oxoglutarate + Hydroquinone (R12217, EC 1.1.5.13). Catalysed by (S)-2-hydroxyglutarate dehydrogenase: lhgO (E4T21_16020).
(7) From the product of step 4: Glutarate <=> Glutaryl-CoA. Glutarate + Succinyl-CoA <=> Glutaryl-CoA + Succinate (R13035, EC 2.8.3.-). Catalysed by glutaryl-CoA transferase: E4T21_10870.
(8) Glutaryl-CoA <=> Crotonoyl-CoA. Glutaryl-CoA + Electron-transferring flavoprotein <=> Crotonoyl-CoA + Reduced electron-transferring flavoprotein + CO2 (R02488, EC 1.3.8.6). Catalysed by glutaryl-CoA dehydrogenase: E4T21_10875.
(9) Crotonoyl-CoA <=> (S)-3-Hydroxybutanoyl-CoA. (S)-3-Hydroxybutanoyl-CoA <=> Crotonoyl-CoA + H2O (R03026, EC 4.2.1.17). Catalysed by 3-hydroxyacyl-CoA dehydrogenase / enoyl-CoA hydratase / 3-hydroxybutyryl-CoA epimerase / enoyl-CoA isomerase: fadB (E4T21_05515).
(10) (S)-3-Hydroxybutanoyl-CoA <=> Acetoacetyl-CoA. (S)-3-Hydroxybutanoyl-CoA + NAD+ <=> Acetoacetyl-CoA + NADH + H+ (R01975, EC 1.1.1.35). Catalysed by 3-hydroxyacyl-CoA dehydrogenase / enoyl-CoA hydratase / 3-hydroxybutyryl-CoA epimerase / enoyl-CoA isomerase: fadB; 3-hydroxyacyl-CoA dehydrogenase: E4T21_12930.
(11) Acetoacetyl-CoA <=> Acetyl-CoA. 2 Acetyl-CoA <=> CoA + Acetoacetyl-CoA (R00238, EC 2.3.1.16, 2.3.1.9). Catalysed by acetyl-CoA C-acetyltransferase: E4T21_06930, E4T21_18910; acetyl-CoA acyltransferase: fadA (E4T21_05520).

Formaldehyde assimilation, serine pathway (module M00346, partly present):
(1) Glycine <=> L-Serine. 5,10-Methylenetetrahydrofolate + Glycine + H2O <=> Tetrahydrofolate + L-Serine (R00945, EC 2.1.2.1). Catalysed by glycine hydroxymethyltransferase: E4T21_03820, E4T21_04210.
(2) L-Serine <=> Hydroxypyruvate. L-Serine + Glyoxylate <=> Hydroxypyruvate + Glycine (R00588, EC 2.6.1.45). Catalysed by alanine-glyoxylate transaminase / serine-glyoxylate transaminase / serine-pyruvate transaminase: E4T21_15820.
(3) Hydroxypyruvate <=> D-Glycerate. D-Glycerate + NAD+ <=> Hydroxypyruvate + NADH + H+ (R01388, EC 1.1.1.29, 1.1.1.81). Catalysed by glycerate dehydrogenase: E4T21_10095; glyoxylate/hydroxypyruvate reductase: E4T21_15350.
(4) D-Glycerate <=> 2-Phospho-D-glycerate. D-Glycerate + ATP <=> 2-Phospho-D-glycerate + ADP (R08572, EC 2.7.1.165). Catalysed by glycerate 2-kinase: E4T21_00935, E4T21_01570.
(5) 2-Phospho-D-glycerate <=> Phosphoenolpyruvate. 2-Phospho-D-glycerate <=> Phosphoenolpyruvate + H2O (R00658, EC 4.2.1.11). Catalysed by enolase 1/2/3: eno (E4T21_03240).
(6) Phosphoenolpyruvate <=> Oxaloacetate. Reaction R00345 (ppc), as in step 3 of module M00173.
(7) Oxaloacetate <=> (S)-Malate. Reaction R00342 (E4T21_04360), as in step 8 of module M00982.
(8) (S)-Malate <=> L-Malyl-CoA. Reaction R01256. No gene is listed for this step.
(9) L-Malyl-CoA <=> Glyoxylate. Reaction R00473. No gene is listed for this step.
(10) Glyoxylate <=> Glycine. Reaction R00588 (E4T21_15820), as in step 2 of module M00346.

Lysine degradation, bacteria, L-lysine => D-lysine => succinate (module M00960, partly present):
(1) L-Lysine <=> D-Lysine (R00460, EC 5.1.1.10). Catalysed by amino-acid racemase: E4T21_13475; amino-acid racemase: alr (E4T21_13395).
(2) D-Lysine <=> 6-Amino-2-oxohexanoate (R13034). Catalysed by D-lysine oxidase: E4T21_11005.
(3) 6-Amino-2-oxohexanoate => Delta1-Piperideine-2-carboxylate. 6-Amino-2-oxohexanoate <=> Delta1-Piperideine-2-carboxylate + H2O (R04175). Non-enzymatic.
(4) Delta1-Piperideine-2-carboxylate <=> L-Pipecolate. L-Pipecolate + NADP+ <=> Delta1-Piperideine-2-carboxylate + NADPH + H+ (R02203, EC 1.5.1.21). Catalysed by delta1-piperideine-2-carboxylate reductase: E4T21_06075, E4T21_12310.
(5) L-Pipecolate <=> (S)-2,3,4,5-Tetrahydropyridine-2-carboxylate. (S)-2,3,4,5-Tetrahydropyridine-2-carboxylate <=> L-Pipecolate (R08414). Catalysed by L-pipecolate oxidase: E4T21_04720.
(6) (S)-2,3,4,5-Tetrahydropyridine-2-carboxylate => L-2-Aminoadipate 6-semialdehyde. Reaction R02317. No gene is listed for this step.
(7) L-2-Aminoadipate 6-semialdehyde <=> L-2-Aminoadipate (R13037). Catalysed by L-aminoadipate-semialdehyde dehydrogenase: E4T21_04705.
(8) L-2-Aminoadipate <=> 2-Oxoadipate. Reaction R01939. No gene is listed for this step.
(9) 2-Oxoadipate <=> (R)-2-Hydroxyglutarate. 2-Oxoadipate + Oxygen <=> (R)-2-Hydroxyglutarate + CO2 (R13011, EC 1.13.11.93). Catalysed by 2-oxoadipate dioxygenase/decarboxylase: E4T21_20030.
(10) (R)-2-Hydroxyglutarate <=> 2-Oxoglutarate (R13036, EC 1.1.-.-). Catalysed by (R)-2-hydroxyglutarate dehydrogenase: E4T21_05340.
(11) 2-Oxoglutarate <=> Succinate. Reaction R12216. No gene is listed for this step.

Assimilatory sulfate reduction, sulfate => H2S (module M00176, partly present):
(1) Sulfate <=> Adenylyl sulfate. ATP + Sulfate <=> Diphosphate + Adenylyl sulfate (R00529, EC 2.7.7.4). Catalysed by bifunctional enzyme CysN/CysC: cysN (E4T21_01050), cysN (E4T21_11955); sulfate adenylyltransferase subunit 1: cysN (E4T21_04750); sulfate adenylyltransferase subunit 2: cysD (E4T21_01055), cysD (E4T21_04745), cysD (E4T21_11965).
(2) Adenylyl sulfate <=> 3'-Phosphoadenylyl sulfate. ATP + Adenylyl sulfate <=> ADP + 3'-Phosphoadenylyl sulfate (R00509, EC 2.7.1.25). Catalysed by bifunctional enzyme CysN/CysC: cysN.
(3) 3'-Phosphoadenylyl sulfate <=> Sulfite. Thioredoxin + 3'-Phosphoadenylyl sulfate <=> Thioredoxin disulfide + Sulfite + Adenosine 3',5'-bisphosphate (R02021, EC 1.8.4.8). Catalysed by phosphoadenosine phosphosulfate reductase: E4T21_05365.
(4) Sulfite <=> Hydrogen sulfide. Hydrogen sulfide + 3 NADP+ + 3 H2O <=> Sulfite + 3 NADPH + 3 H+ (R00858, EC 1.8.1.2). Catalysed by sulfite reductase (NADPH) hemoprotein beta-component: E4T21_09500.

Benzoate degradation, benzoate => catechol / methylbenzoate => methylcatechol (module M00551, partly present):
(1) Benzoate <=> (1R,6S)-1,6-Dihydroxycyclohexa-2,4-diene-1-carboxylate. Benzoate + NADH + H+ + Oxygen <=> (1R,6S)-1,6-Dihydroxycyclohexa-2,4-diene-1-carboxylate + NAD+ (R05621, EC 1.14.12.10). Catalysed by benzoate/toluate 1,2-dioxygenase subunit alpha: E4T21_01735; benzoate/toluate 1,2-dioxygenase subunit beta: benB (E4T21_01740); benzoate/toluate 1,2-dioxygenase reductase component: E4T21_01745.
(2) (1R,6S)-1,6-Dihydroxycyclohexa-2,4-diene-1-carboxylate <=> Catechol. Reaction R00813. No gene is listed for this step.
(3) New starting compound: Toluate <=> cis-1,2-Dihydroxy-4-methylcyclohexa-3,5-diene-1-carboxylate. Toluate + Oxygen + NADH + H+ <=> cis-1,2-Dihydroxy-4-methylcyclohexa-3,5-diene-1-carboxylate + NAD+ (R05290, EC 1.14.12.-). Catalysed by benzoate/toluate 1,2-dioxygenase subunit alpha: E4T21_01735; benzoate/toluate 1,2-dioxygenase subunit beta: benB; benzoate/toluate 1,2-dioxygenase reductase component: E4T21_01745.
(4) cis-1,2-Dihydroxy-4-methylcyclohexa-3,5-diene-1-carboxylate <=> 4-Methylcatechol. Reaction R05292. No gene is listed for this step.
(5) New starting compound: o-Toluate <=> 1,2-Dihydroxy-6-methylcyclohexa-3,5-dienecarboxylate. o-Toluate + Oxygen + NADH + H+ <=> 1,2-Dihydroxy-6-methylcyclohexa-3,5-dienecarboxylate + NAD+ (R05428, EC 1.14.12.-). Catalysed by benzoate/toluate 1,2-dioxygenase subunit alpha: E4T21_01735; benzoate/toluate 1,2-dioxygenase subunit beta: benB; benzoate/toluate 1,2-dioxygenase reductase component: E4T21_01745.
(6) 1,2-Dihydroxy-6-methylcyclohexa-3,5-dienecarboxylate <=> 2,3-Dihydroxytoluene. Reaction R05314. No gene is listed for this step.
(7) New starting compound: m-Methylbenzoate <=> 1,6-Dihydroxy-5-methylcyclohexa-2,4-dienecarboxylate. m-Methylbenzoate + NADH + Oxygen + H+ <=> 1,6-Dihydroxy-5-methylcyclohexa-2,4-dienecarboxylate + NAD+ (R05665, EC 1.14.12.-). Catalysed by benzoate/toluate 1,2-dioxygenase subunit alpha: E4T21_01735; benzoate/toluate 1,2-dioxygenase subunit beta: benB; benzoate/toluate 1,2-dioxygenase reductase component: E4T21_01745.
(8) 1,6-Dihydroxy-5-methylcyclohexa-2,4-dienecarboxylate <=> 2,3-Dihydroxytoluene. Reaction R05309. No gene is listed for this step.

Dimethylsulfoniopropionate (DMSP) degradation, demethylation pathway, DMSP => methanethiol (module M00990, partly present):
(1) S,S-Dimethyl-beta-propiothetin <=> 3-(Methylthio)propanoate. Reaction R10333. No gene is listed for this step.
(2) 3-(Methylthio)propanoate <=> 3-(Methylthio)propanoyl-CoA. ATP + 3-(Methylthio)propanoate + CoA <=> AMP + Diphosphate + 3-(Methylthio)propanoyl-CoA (R10820, EC 6.2.1.44). Catalysed by 3-(methylthio)propionyl---CoA ligase: E4T21_09605, E4T21_13500.
